One subsystem of 1386968.3 (emmamglass/PATHGENN), a genome-scale metabolic model of Francisella tularensis subsp. novicida PA10-7858: 9 reactions and 8 genes.
The model file names no subsystems; reactions are grouped by the subsystem or pathway that their identifiers have in BiGG, VMH, KEGG or MetaCyc, so a group may be only a fragment of its pathway.
Gene identifiers with a prefix, such as ftl:FTL_0890, appear to be sequence matches in KEGG and can belong to other species.

reaction | equation | compartment | EC | gene rule | PMID
ATP:5-fluorodeoxyuridine 5'-phosphotransferase | Floxuridine + ATP ⇌ 5-Fluorodeoxyuridine monophosphate + ADP + H+ | cytosol | 2.7.1.21 | ftl:FTL_0890 | -
5-fluorouridine:phosphate alpha-D-ribosyltransferase | 5-FU + Ribose 1-phosphate → 5-Fluorouridine + Phosphate | cytosol | 2.4.2.3 | ftn:FTN_0652 | -
ATP:5-fluorouridine 5'-phosphotransferase | 5-Fluorouridine + ATP ⇌ 5-Fluorouridine monophosphate + ADP + H+ | cytosol | 2.7.1.48 | ftu:FTT_0702 | -
5'-deoxy-5-fluorocytidine aminohydrolase | 5'-Deoxy-5-fluorocytidine + H2O + H+ ⇌ Doxifluridine + NH3 | cytosol | 3.5.4.5 | ftu:FTT_1327 | -
6-Methylthiopurine 5'-Monophosphate Ribonucleotide:Diphosphate Phospho-D-Ribosyltransferase | 6-Methylmercaptopurine + PRPP ⇌ 6-Methylthioinosine-5'-monophosphate + PPi + H+ | cytosol | 2.4.2.8 | fph:Fphi_0646 | -
6-Thioinosine 5'-Monophosphate:Diphosphate Phospho-D-Ribosyltransferase | Mercaptopurine + PRPP ⇌ 6-Thioinosine 5'-monophosphate + PPi + H+ | cytosol | 2.4.2.8 | fph:Fphi_0646 | -
6-thioinosine 5'-monophosphate:NAD+ oxidoreductase | H2O + NAD + 6-Thioinosine 5'-monophosphate ⇌ 6-Thioxanthine 5'-monophosphate + NADH + H+ | cytosol | 1.1.1.205 | ftu:FTT_1317c | -
6-Thioxanthine 5'-Monophosphate:L-Glutamine Amido-Ligase (Amp-Forming) | 6-Thioxanthine 5'-monophosphate + H2O + ATP + L-Glutamine ⇌ 6-Thioguanosine monophosphate + PPi + AMP + L-Glutamate + 3 H+ | cytosol | 6.3.5.2 | fcf:FNFX1_0926 or ftu:FTT_0909 | -
6-Thioguanosine Monophosphate:Diphosphate Phospho-D-Ribosyltransferase | Thioguanine + PRPP ⇌ PPi + H+ + 6-Thioguanosine monophosphate | cytosol | 2.4.2.8 | fph:Fphi_0646 | -

Subsystem: Drug metabolism - other enzymes